16bestgem Phaeodactylum tricornutum: (S)-reticuline biosynthesis I
Organism: Phaeodactylum tricornutum
5 reactions and 13 genes.

reaction | equation | compartment | EC | gene rule | PMID
2.1.1.128-RXN: S-Adenosyl-L-methionine:(RS)-norcoclaurine 6-O-methyltransferase | S-adenosyl-L-methionine + (S)-norcoclaurine → H+ + (S)-coclaurine + S-adenosyl-L-homocysteine | cytosol | - | PHATRDRAFT_43731 | -
RXN66-221: 3-Hydroxy-L-tyrosine carboxy-lyase | H+ + L-dopa → dopamine + CO2 | cytosol | - | PHATRDRAFT_17671 | -
TYROSINE-AMINOTRANSFERASE-RXN: aspartate transaminase | L-tyrosine + 2-oxoglutarate ⇌ 3-(4-hydroxyphenyl)pyruvate + L-glutamate | cytosol | - | (PHATR_51609) or (PHATRDRAFT_3267 and PHATRDRAFT_43288) or (PHATRDRAFT_bd870) or (PHATRDRAFT_23871 and PHATRDRAFT_23059) or (PHATRDRAFT_23871) or (PHATRDRAFT_43315) or (PHATRDRAFT_23059) or (PHATRDRAFT_22909) or (PHATR_10418) or (PHATRDRAFT_38891) | -
TYROSINE-DECARBOXYLASE-RXN: L-Tyrosine carboxy-lyase | L-tyrosine + H+ → tyramine + CO2 | cytosol | - | PHATRDRAFT_17671 | -
RXN-9978 | tyramine + (6R)-L-erythro-5,6,7,8-tetrahydrobiopterin + dioxygen → dopamine + 4a-hydroxy-L-erythro-5,6,7,8-tetrahydrobiopterin | cytosol | - | PHATRDRAFT_13175 | -